# De Novo Triacylglycerol Biosynthesis TG(i-19:0/i-21:0/13:0) (SMP0039751, PW040655)

Organism: Homo sapiens
Category: Metabolic

## Description
A triglyceride (TG, triacylglycerol, TAG, or triacylglyceride) is an ester derived from glycerol and three fatty acids. Triglycerides are the main constituents of body fat in humans and other animals, as well as vegetable fat. They are also present in the blood to enable the bidirectional transference of adipose fat and blood glucose from the liver, and are a major component of human skin oils. (Wikipedia) De novo biosynthesis of triglycerides is also known as the phosphatidic acid pathway, and it is mainly associated with the liver and adipose tissue. All membrane-localized enzymes are coloured dark green in the image. First, dihydroxyacetone phosphate (or glycerone phosphate) from glycolysis is used by the cytosolic enzyme glycerol-3-phosphate dehydrogenase [NAD(+)] to synthesize sn-glycerol 3-phosphate. Second, the mitochondrial outer membrane enzyme glycerol-3-phosphate acyltransferase esterifies an acyl-group to the sn-1 position of sn-glycerol 3-phosphate to form 1-acyl-sn-glycerol 3-phosphate (lysophosphatidic acid or LPA). The next three steps are localized to the endoplasmic reticulum membrane. The enzyme 1-acyl-sn-glycerol-3-phosphate acyltransferase converts LPA into phosphatidic acid (1,2-diacyl-sn-glycerol 3-phosphate) by esterifying an acyl-group to the sn-2 position of the glycerol backbone. Next, magnesium-dependent phosphatidate phosphatase catalyzes the conversion of phosphatidic acid into diacylglycerol. Last, the enzyme diacylglycerol O-acyltransferase synthesizes triacylglycerol from diacylglycerol and a fatty acyl-CoA.

## Proteins
Glycerol-3-phosphate acyltransferase 1, mitochondrial (GPAM, Q9HCL2); Glycerol-3-phosphate dehydrogenase [NAD(+)], cytoplasmic (GPD1, P21695); 1-acyl-sn-glycerol-3-phosphate acyltransferase alpha (AGPAT1, Q99943); Diacylglycerol O-acyltransferase 1 (DGAT1, O75907); Phosphatidate phosphatase LPIN1 (LPIN1, Q14693)

## Metabolites
Coenzyme A; DG(i-19:0/i-21:0/0:0); Dihydroxyacetone phosphate; Glycerol 3-phosphate; Hydrogen Ion; Isoheneicosanoyl-CoA; Isononadecanoyl-CoA; LPA(i-19:0/0:0); NAD; NADH; PA(i-19:0/i-21:0); Phosphate; TG(i-19:0/i-21:0/13:0); Tridecanoyl-CoA; Water

## Reactions and transport
1. NADH + Dihydroxyacetone phosphate + Hydrogen Ion => NAD + Glycerol 3-phosphate; enzyme: Glycerol-3-phosphate dehydrogenase [NAD(+)], cytoplasmic (GPD1)
2. Isononadecanoyl-CoA + Glycerol 3-phosphate => Coenzyme A + LPA(i-19:0/0:0); enzyme: Glycerol-3-phosphate acyltransferase 1, mitochondrial (GPAM)
3. LPA(i-19:0/0:0) + Isoheneicosanoyl-CoA => Coenzyme A + PA(i-19:0/i-21:0); enzyme: 1-acyl-sn-glycerol-3-phosphate acyltransferase alpha (AGPAT1)
4. PA(i-19:0/i-21:0) + Water => DG(i-19:0/i-21:0/0:0) + Phosphate; enzyme: Phosphatidate phosphatase LPIN1 (LPIN1)
5. DG(i-19:0/i-21:0/0:0) + Tridecanoyl-CoA => Coenzyme A + TG(i-19:0/i-21:0/13:0); enzyme: Diacylglycerol O-acyltransferase 1 (DGAT1)

## Linked pathways
Glycolysis via Dihydroxyacetone phosphate

## References
PMID 18238778, PMID 21873652, PMID 16214399, PMID 8944226, PMID 24549054, PMID 7772607, PMID 14702039, PMID 17974005